Pathway: One carbon pool by folate - Paraburkholderia phytofirmans OLGA172
KEGG pathway buz00670
Organism: Paraburkholderia phytofirmans OLGA172 (Prokaryotes > Bacteria > Betaproteobacteria > Paraburkholderia)
Derived from the reference map by orthology, which does not show that the pathway is active here.
Class: Metabolism > Metabolism of cofactors and vitamins

[C1-unit interconversion, prokaryotes (module M00140, partly present)]
(1) Tetrahydrofolate <=> 5,10-Methylenetetrahydrofolate. 5,10-Methylenetetrahydrofolate + Glycine + H2O <=> Tetrahydrofolate + L-Serine (R00945, EC 2.1.2.1). Catalysed by glycine hydroxymethyltransferase: glyA (AYM40_02620), glyA (AYM40_25825).
(2) 5,10-Methylenetetrahydrofolate <=> 5,10-Methenyltetrahydrofolate. 5,10-Methylenetetrahydrofolate + NADP+ <=> 5,10-Methenyltetrahydrofolate + NADPH (R01220, EC 1.5.1.5). Catalysed by methylenetetrahydrofolate dehydrogenase (NADP+) / methenyltetrahydrofolate cyclohydrolase: AYM40_13455.
(3) 5,10-Methenyltetrahydrofolate <=> 10-Formyltetrahydrofolate. 5,10-Methenyltetrahydrofolate + H2O <=> 10-Formyltetrahydrofolate + H+ (R01655, EC 3.5.4.9). Catalysed by methylenetetrahydrofolate dehydrogenase (NADP+) / methenyltetrahydrofolate cyclohydrolase: AYM40_13455.
(4) 10-Formyltetrahydrofolate <=> Tetrahydrofolate. Reaction R00943. No gene is listed for this step.

[Further reactions]
* 5-Methyltetrahydrofolate <=> Tetrahydrofolate. 5-Methyltetrahydrofolate + L-Homocysteine <=> Tetrahydrofolate + L-Methionine (R00946, EC 2.1.1.13). Catalysed by 5-methyltetrahydrofolate--homocysteine methyltransferase: AYM40_01085, AYM40_01090.
* Tetrahydrofolate <=> 5,10-Methylenetetrahydrofolate. [Protein]-S8-aminomethyldihydrolipoyllysine + Tetrahydrofolate <=> Dihydrolipoylprotein + 5,10-Methylenetetrahydrofolate + Ammonia (R04125, EC 2.1.2.10). Catalysed by glycine cleavage system T protein (aminomethyltransferase): AYM40_12350, AYM40_12370, AYM40_19925.
* 5,10-Methylenetetrahydrofolate <=> Dihydrofolate. dUMP + 5,10-Methylenetetrahydrofolate <=> Dihydrofolate + dTMP (R02101, EC 2.1.1.45). Catalysed by thymidylate synthase: thyA (AYM40_14895).
* Dihydrofolate <=> Tetrahydrofolate. Tetrahydrofolate + NAD+ <=> Dihydrofolate + NADH + H+ (R00936, EC 1.5.1.3). Catalysed by dihydrofolate reductase: AYM40_14945.
* Dihydrofolate <=> Tetrahydrofolate. Tetrahydrofolate + NADP+ <=> Dihydrofolate + NADPH + H+ (R00939, EC 1.5.1.3). Catalysed by dihydrofolate reductase: AYM40_14945.
* 5,10-Methylenetetrahydrofolate => 5-Methyltetrahydrofolate. 5-Methyltetrahydrofolate + NAD+ <=> 5,10-Methylenetetrahydrofolate + NADH + H+ (R07168, EC 1.5.1.54). Catalysed by methylenetetrahydrofolate reductase (NADH): AYM40_19385.
* 5,10-Methenyltetrahydrofolate => Folinic acid. Folinic acid <=> 5,10-Methenyltetrahydrofolate + H2O (R02300, EC 2.1.2.10). Catalysed by glycine cleavage system T protein (aminomethyltransferase): AYM40_12350, AYM40_12370, AYM40_19925.
* Folinic acid => 5,10-Methenyltetrahydrofolate. ATP + Folinic acid + H+ <=> ADP + Orthophosphate + 5,10-Methenyltetrahydrofolate (R02301, EC 6.3.3.2). Catalysed by 5-formyltetrahydrofolate cyclo-ligase: AYM40_19300.
* 5,10-Methenyltetrahydrofolate => Tetrahydrofolate. 5'-Phosphoribosylglycinamide + 5,10-Methenyltetrahydrofolate + H2O <=> 5'-Phosphoribosyl-N-formylglycinamide + Tetrahydrofolate (R04326, EC 2.1.2.2). Catalysed by phosphoribosylglycinamide formyltransferase 1: AYM40_16370.
* 10-Formyltetrahydrofolate => Tetrahydrofolate. 10-Formyltetrahydrofolate + H2O <=> Formate + Tetrahydrofolate (R00944, EC 3.5.1.10). Catalysed by formyltetrahydrofolate deformylase: AYM40_12355, AYM40_25945, purU (AYM40_01770).
* 10-Formyltetrahydrofolate => Tetrahydrofolate. L-Methionyl-tRNA + 10-Formyltetrahydrofolate <=> Tetrahydrofolate + N-Formylmethionyl-tRNA (R03940, EC 2.1.2.9). Catalysed by methionyl-tRNA formyltransferase: AYM40_09430, AYM40_00285.
* 10-Formyltetrahydrofolate <=> Tetrahydrofolate. 10-Formyltetrahydrofolate + 5'-Phosphoribosylglycinamide <=> Tetrahydrofolate + 5'-Phosphoribosyl-N-formylglycinamide (R04325, EC 2.1.2.2). Catalysed by phosphoribosylglycinamide formyltransferase 1: AYM40_16370.
* 10-Formyltetrahydrofolate <=> Tetrahydrofolate. 10-Formyltetrahydrofolate + 1-(5'-Phosphoribosyl)-5-amino-4-imidazolecarboxamide <=> Tetrahydrofolate + 1-(5'-Phosphoribosyl)-5-formamido-4-imidazolecarboxamide (R04560, EC 2.1.2.3). Catalysed by phosphoribosylaminoimidazolecarboxamide formyltransferase / IMP cyclohydrolase: purH (AYM40_17430).
* Folate => Tetrahydrofolate. Tetrahydrofolate + 2 NAD+ <=> Folate + 2 NADH + 2 H+ (R00937, EC 1.5.1.3). Catalysed by dihydrofolate reductase: AYM40_14945.
* Folate => Tetrahydrofolate. Tetrahydrofolate + 2 NADP+ <=> Folate + 2 NADPH + 2 H+ (R00940, EC 1.5.1.3). Catalysed by dihydrofolate reductase: AYM40_14945.
* Folate <=> Dihydrofolate. Dihydrofolate + NAD+ <=> Folate + NADH + H+ (R02235, EC 1.5.1.3). Catalysed by dihydrofolate reductase: AYM40_14945.
* Folate <=> Dihydrofolate. Dihydrofolate + NADP+ <=> Folate + NADPH + H+ (R02236, EC 1.5.1.3). Catalysed by dihydrofolate reductase: AYM40_14945.

[Modules complete in this genome]
* Tetrahydrofolate biosynthesis, GTP => THF (M00126)
* Betaine biosynthesis, choline => betaine (M00555)
* Glycine cleavage system (M00621)
